One subsystem of Path2Models BMID000000142494, a genome-scale metabolic model of Neisseria meningitidis serogroup B (strain M01-240355): 2 reactions and 1 gene.
The model assigns no subsystems; reactions are grouped by the KEGG pathway of their KEGG reaction, so a group may be only a fragment of its pathway. Arrows are two-way because the pipeline did not curate directions.

reaction | equation | compartment | EC | gene rule | PMID
R07859 | alpha-linolenate + 1-acylglycerophosphocholine <-> a 1,2-diacyl-sn-glycero-3-phosphocholine + H2O | intracellular | 3.1.1.4 | NMBM01240355_0472 | -
R07860 | 2-acylglycerophosphocholine + alpha-linolenate <-> a 1,2-diacyl-sn-glycero-3-phosphocholine + H2O | intracellular | 3.1.1.32 | NMBM01240355_0472 | -

Subsystem: alpha-Linolenic acid metabolism